# Aminoacyl-tRNA biosynthesis - Histophilus somni 129PT
KEGG pathway hso00970
Organism: Histophilus somni 129PT (Prokaryotes > Bacteria > other Gammaproteobacteria > Histophilus)
Genes are placed on KEGG's reference pathway by orthology. The organism may not use every step.
Class: Genetic Information Processing > Translation

Reactions
- L-Tyrosine => L-Tyrosyl-tRNA(Tyr). ATP + L-Tyrosine + tRNA(Tyr) <=> AMP + Diphosphate + L-Tyrosyl-tRNA(Tyr) (R02918, EC 6.1.1.1). Catalysed by tyrosyl-tRNA synthetase: tyrS (HS_1307).
- L-Alanine => L-Alanyl-tRNA. ATP + L-Alanine + tRNA(Ala) <=> AMP + Diphosphate + L-Alanyl-tRNA (R03038, EC 6.1.1.7). Catalysed by alanyl-tRNA synthetase: alaS (HS_1120).
- L-Arginine => L-Arginyl-tRNA(Arg). ATP + L-Arginine + tRNA(Arg) <=> AMP + Diphosphate + L-Arginyl-tRNA(Arg) (R03646, EC 6.1.1.19). Catalysed by arginyl-tRNA synthetase: argS (HS_0955).
- L-Asparagine => L-Asparaginyl-tRNA(Asn). ATP + L-Asparagine + tRNA(Asn) <=> AMP + Diphosphate + L-Asparaginyl-tRNA(Asn) (R03648, EC 6.1.1.22). Catalysed by asparaginyl-tRNA synthetase: asnC (HS_0756).
- L-Cysteine => L-Cysteinyl-tRNA(Cys). ATP + L-Cysteine + tRNA(Cys) <=> AMP + Diphosphate + L-Cysteinyl-tRNA(Cys) (R03650, EC 6.1.1.16). Catalysed by cysteinyl-tRNA synthetase: cysS (HS_0242).
- L-Glutamine => Glutaminyl-tRNA. ATP + L-Glutamine + tRNA(Gln) <=> AMP + Diphosphate + Glutaminyl-tRNA (R03652, EC 6.1.1.18). Catalysed by glutaminyl-tRNA synthetase: glnS (HS_0895).
- Glycine => Glycyl-tRNA(Gly). ATP + Glycine + tRNA(Gly) <=> AMP + Diphosphate + Glycyl-tRNA(Gly) (R03654, EC 6.1.1.14). Catalysed by glycyl-tRNA synthetase alpha chain: glyQ (HS_1232); glycyl-tRNA synthetase beta chain: glyS (HS_0479).
- L-Histidine => L-Histidyl-tRNA(His). ATP + L-Histidine + tRNA(His) <=> AMP + Diphosphate + L-Histidyl-tRNA(His) (R03655, EC 6.1.1.21). Catalysed by histidyl-tRNA synthetase: hisS (HS_0405).
- L-Isoleucine => L-Isoleucyl-tRNA(Ile). ATP + L-Isoleucine + tRNA(Ile) <=> AMP + Diphosphate + L-Isoleucyl-tRNA(Ile) (R03656, EC 6.1.1.5). Catalysed by isoleucyl-tRNA synthetase: ileS (HS_0186).
- L-Leucine => L-Leucyl-tRNA. ATP + L-Leucine + tRNA(Leu) <=> AMP + Diphosphate + L-Leucyl-tRNA (R03657, EC 6.1.1.4). Catalysed by leucyl-tRNA synthetase: leuS (HS_1557).
- L-Lysine => L-Lysyl-tRNA. ATP + L-Lysine + tRNA(Lys) <=> AMP + Diphosphate + L-Lysyl-tRNA (R03658, EC 6.1.1.6). Catalysed by lysyl-tRNA synthetase, class II: lysS (HS_1477), lysS (HS_1008).
- L-Methionine => L-Methionyl-tRNA. ATP + L-Methionine + tRNA(Met) <=> AMP + Diphosphate + L-Methionyl-tRNA (R03659, EC 6.1.1.10). Catalysed by methionyl-tRNA synthetase: metG (HS_1179).
- L-Methionyl-tRNA + 10-Formyltetrahydrofolate <=> Tetrahydrofolate + N-Formylmethionyl-tRNA (R03940, EC 2.1.2.9). Catalysed by methionyl-tRNA formyltransferase: fmt (HS_0040).
- L-Phenylalanine => L-Phenylalanyl-tRNA(Phe). ATP + L-Phenylalanine + tRNA(Phe) <=> AMP + Diphosphate + L-Phenylalanyl-tRNA(Phe) (R03660, EC 6.1.1.20). Catalysed by phenylalanyl-tRNA synthetase alpha chain: pheS (HS_0859); phenylalanyl-tRNA synthetase beta chain: pheT (HS_0861).
- L-Proline => L-Prolyl-tRNA(Pro). ATP + L-Proline + tRNA(Pro) <=> AMP + Diphosphate + L-Prolyl-tRNA(Pro) (R03661, EC 6.1.1.15). Catalysed by prolyl-tRNA synthetase: proS (HS_1305).
- L-Serine => L-Seryl-tRNA(Ser). ATP + L-Serine + tRNA(Ser) <=> AMP + Diphosphate + L-Seryl-tRNA(Ser) (R03662, EC 6.1.1.11). Catalysed by seryl-tRNA synthetase: serS (HS_1075).
- L-Threonine => L-Threonyl-tRNA(Thr). ATP + L-Threonine + tRNA(Thr) <=> AMP + Diphosphate + L-Threonyl-tRNA(Thr) (R03663, EC 6.1.1.3). Catalysed by threonyl-tRNA synthetase: thrS (HS_0844).
- L-Tryptophan => L-Tryptophanyl-tRNA(Trp). ATP + L-Tryptophan + tRNA(Trp) <=> AMP + Diphosphate + L-Tryptophanyl-tRNA(Trp) (R03664, EC 6.1.1.2). Catalysed by tryptophanyl-tRNA synthetase: trpS (HS_0177).
- L-Valine => L-Valyl-tRNA(Val). ATP + L-Valine + tRNA(Val) <=> AMP + Diphosphate + L-Valyl-tRNA(Val) (R03665, EC 6.1.1.9). Catalysed by valyl-tRNA synthetase: valS (HS_1259).
- L-Aspartate => L-Aspartyl-tRNA(Asp). tRNA(Asp) + L-Aspartate + ATP <=> L-Aspartyl-tRNA(Asp) + Diphosphate + AMP (R05577, EC 6.1.1.12). Catalysed by aspartyl-tRNA synthetase: aspS (HS_1223).
- L-Glutamate => L-Glutamyl-tRNA(Glu). tRNA(Glu) + L-Glutamate + ATP <=> L-Glutamyl-tRNA(Glu) + Diphosphate + AMP (R05578, EC 6.1.1.17). Catalysed by glutamyl-tRNA synthetase: gltX (HS_0456).
- L-Serine => L-Seryl-tRNA(Sec). ATP + L-Serine + tRNA(Sec) <=> AMP + Diphosphate + L-Seryl-tRNA(Sec) (R08218, EC 6.1.1.11). Catalysed by seryl-tRNA synthetase: serS.

Other genes on the map
- HS_tAla03: tRNA-Ala [K14218]
- HS_tAla01: tRNA-Ala [K14218]
- HS_tAla02: tRNA-Ala [K14218]
- HS_tArg04: tRNA-Arg [K14219]
- HS_tArg01: tRNA-Arg [K14219]
- HS_tArg02: tRNA-Arg [K14219]
- HS_tArg03: tRNA-Arg [K14219]
- HS_tAsn02: tRNA-Asn [K14220]
- HS_tAsn03: tRNA-Asn [K14220]
- HS_tAsn01: tRNA-Asn [K14220]
- HS_tAsp02: tRNA-Asp [K14221]
- HS_tAsp01: tRNA-Asp [K14221]
- HS_tAsp03: tRNA-Asp [K14221]
- HS_tCys01: tRNA-Cys [K14222]
- HS_tGln01: tRNA-Gln [K14223]
- HS_tGln02: tRNA-Gln [K14223]
- HS_tGlu01: tRNA-Glu [K14224]
- HS_tGlu02: tRNA-Glu [K14224]
- HS_tGlu03: tRNA-Glu [K14224]
- HS_tGly01: tRNA-Gly [K14225]
- HS_tGly03: tRNA-Gly [K14225]
- HS_tGly02: tRNA-Gly [K14225]
- HS_tHis01: tRNA-His [K14226]
- HS_tIle01: tRNA-Ile [K14227]
- HS_tIle02: tRNA-Ile [K14227]
- HS_tLeu04: tRNA-Leu [K14228]
- HS_tLeu03: tRNA-Leu [K14228]
- HS_tLeu02: tRNA-Leu [K14228]
- HS_tLeu01: tRNA-Leu [K14228]
- HS_tLys01: tRNA-Lys [K14229]
- HS_tLys03: tRNA-Lys [K14229]
- HS_tLys02: tRNA-Lys [K14229]
- HS_tMet02: tRNA-Met [K14230]
- HS_tMet03: tRNA-Met [K14230]
- HS_tMet01: tRNA-Met [K14230]
- HS_tPhe01: tRNA-Phe [K14231]
- HS_tPro01: tRNA-Pro [K14232]
- HS_tPro02: tRNA-Pro [K14232]
- HS_tSer02: tRNA-Ser [K14233]
- HS_tSer03: tRNA-Ser [K14233]
- HS_tSer01: tRNA-Ser [K14233]
- HS_tThr01: tRNA-Thr [K14234]
- HS_tThr02: tRNA-Thr [K14234]
- HS_tTrp01: tRNA-Trp [K14235]
- HS_tTyr01: tRNA-Tyr [K14236]
- HS_tVal01: tRNA-Val [K14237]
- HS_tVal04: tRNA-Val [K14237]
- HS_tVal02: tRNA-Val [K14237]
- HS_tVal03: tRNA-Val [K14237]
- lysS (HS_1276): lysyl-tRNA synthetase [K04568; EC 6.3.1.-]

Compounds on the reference map, across all species
L-Glutamate; Glycine; L-Alanine; L-Lysine; L-Aspartate; L-Arginine; L-Glutamine; L-Serine; L-Methionine; L-Tryptophan; L-Phenylalanine; L-Tyrosine; L-Cysteine; Tetrahydrofolate; L-Leucine; L-Histidine; L-Proline; L-Asparagine; L-Valine; L-Threonine; 10-Formyltetrahydrofolate; L-Isoleucine; L-Alanyl-tRNA; O-Phospho-L-serine; L-Lysyl-tRNA; L-Leucyl-tRNA; L-Arginyl-tRNA(Arg); Glutaminyl-tRNA; Glycyl-tRNA(Gly); L-Methionyl-tRNA; L-Seryl-tRNA(Ser); L-Valyl-tRNA(Val); L-Prolyl-tRNA(Pro); L-Tyrosyl-tRNA(Tyr); L-Aspartyl-tRNA(Asp); L-Glutamyl-tRNA(Glu); L-Histidyl-tRNA(His); L-Threonyl-tRNA(Thr); L-Cysteinyl-tRNA(Cys); L-Isoleucyl-tRNA(Ile); N-Formylmethionyl-tRNA; L-Asparaginyl-tRNA(Asn); L-Phenylalanyl-tRNA(Phe); L-Tryptophanyl-tRNA(Trp); L-Glutamyl-tRNA(Gln); L-Aspartyl-tRNA(Asn); L-Seryl-tRNA(Sec); L-Selenocysteinyl-tRNA(Sec); L-Pyrrolysine; O-Phosphoseryl-tRNA(Sec); O-Phosphoseryl-tRNA(Cys); L-Pyrrolysyl-tRNA(Pyl)
